Generic genome-scale metabolic model of Homo sapiens (QuantitativeBiology/ai-hackathon-humangem): Galactose metabolism
Organism: Homo sapiens
19 reactions and 22 genes.

- ATP + D-tagatose → ADP + H+ + D-Tagatose 1-Phosphate in the cytosol. Ketohexokinase (D-Tagatose) (EC 2.7.1.3), encoded by KHK. PMID 33715524, 2469615, 19158351.
- D-Tagatose 1-Phosphate ⇌ DHAP + glyceraldehyde in the cytosol. D-Tagatose 1-Phosphate D-Glyceraldehyde-3-Phosphate-Lyase (EC 4.1.2.13), encoded by ALDOB. PMID 33715524.
- D-tagatose-6-phosphate ⇌ DHAP + glyceraldehyde in the cytosol. fructose-bisphosphate aldolase (D-tagatose-6-phosphate) (EC 4.1.2.13), encoded by ALDOC or ALDOB or ALDOA. PMID 33715524.
- glucose-1-phosphate + H+ + UTP → PPi + UDP-glucose in the cytosol. UTP:alpha-D-glucose-1-phosphate uridylyltransferase (EC 2.7.7.9), encoded by UGP2. PMID 223665, 4433565, 4436332, 6318818, 6320876, 8612650.
- UDP-galactose ⇌ UDP-glucose in the cytosol. UDP-glucose 4-epimerase (EC 5.1.3.2), encoded by GALE. PMID 191453, 845161.
- glucose-1-phosphate + UDP-galactose ⇌ alpha-D-galactose-1-phosphate + UDP-glucose in the cytosol. UDP-glucose:alpha-D-galactose-1-phosphate uridylyltransferase (EC 2.7.7.12), encoded by GALT. PMID 22461411, 27005423.
- alpha-D-galactose-1-phosphate + H+ + UTP → PPi + UDP-galactose in the cytosol. UTP:alpha-D-galactose-1-phosphate uridylyltransferase (EC 2.7.7.10), encoded by UGP2. PMID 10799308, 12626383, 15862277. Minor side activity of UGP2: GALT is about 1000-fold more active toward galactose-1-phosphate in liver (PMID:15862277, mouse), and galactose-1-phosphate inhibits human UGP2 (Ki 0.47 mM, PMID:12626383).
- ATP + galactose → ADP + alpha-D-galactose-1-phosphate + H+ in the cytosol. galactokinase (galactose) (EC 2.7.1.6), encoded by GALK1 or GALK2. PMID 12694189, 7542884.
- H2O + sucrose → fructose + glucose in the extracellular. sucrose glucohydrolase (EC 3.2.1.10, 3.2.1.20, 3.2.1.48), encoded by SI or GANC or MGAM. PMID 12055199.
- 3-keto-beta-D-galactose + glucose ⇌ 3-ketolactose + H2O in the extracellular. 3-Ketolactose galactohydrolase (EC 3.2.1.23), encoded by LCT and GLB1L and GLB1 and TMPPE. PMID 3109378.
- lactose + NAD+ ⇌ 3-ketolactose + H+ + NADH in the extracellular. Lactose:(acceptor) 3-oxidoreductase (EC 1.1.99.13), no gene assigned.
- H2O + lactose → galactose + glucose in the extracellular. Lactose galactohydrolase (EC 3.2.1.23, 3.2.1.108), encoded by LCT and GLB1L and GLB1 and TMPPE. PMID 6786877.
- galactosylglycerol + H2O → galactose + glycerol in the extracellular. Galactosylglycerol galactohydrolase (EC 3.2.1.22, 3.2.1.23), encoded by GLA or GLB1. PMID 3569296.
- glucose + UDP-galactose → H+ + lactose + UDP in the Golgi apparatus. UDP-alpha-D-galactose:D-glucose 4-beta-D-galactosyltransferase (EC 2.4.1.22), encoded by B4GALT1 or B4GALT2 or LALBA.
- ATP + D-tagatose → ADP + D-tagatose-6-phosphate + H+ in the cytosol. ATP:D-tagatose 6-phosphotransferase (EC 2.7.1.3), encoded by KHK. PMID 33715524, 246961, 19158351.
- H2O + lactose → galactose + glucose in the lysosome. lactase (lactose) (EC 3.2.1.108), encoded by LCT.
- galactose + H+ + NADPH ⇌ galactitol + NADP+ in the cytosol. galactitol:NADP+ 1-oxidoreductase (EC 1.1.1.21), encoded by AKR1B1.
- galactose → beta-D-galactose in the nucleus. MAR20033 (EC 5.1.3.3), encoded by GALM.
- galactose → beta-D-galactose in the cytosol. MAR20034 (EC 5.1.3.3), encoded by GALM.